One subsystem of Model Exported from COBRA Toolbox (duartetorreserick/Genome-scale_metabolic_reconstruction), a genome-scale metabolic model of an organism or community that the file does not name: 4 reactions and 13 genes.
The model file names no subsystems; reactions are grouped by the subsystem or pathway that their identifiers have in BiGG, VMH, KEGG or MetaCyc, so a group may be only a fragment of its pathway.

reaction | equation | compartment | EC | gene rule | PMID
5,10-Methylenetetrahydrofolate:glycine hydroxymethyltransferase | a tetrahydrofolate + L-serine <-> H2O + glycine + a 5,10-methylenetetrahydrofolate | cytosol | 2.1.2.1 | G_PHVUL.003G286600 or G_PHVUL.003G051100 or G_PHVUL.009G026400 or G_PHVUL.008G184200 or G_PHVUL.001G266600 or G_PHVUL.006G216000 or G_PHVUL.006G168300 or G_PHVUL.002G313300 | -
glycine synthase | a tetrahydrofolate + NAD+ + glycine -> NADH + CO2 + ammonium + a 5,10-methylenetetrahydrofolate | cytosol | 1.4.1.- | G_PHVUL.003G122000 or G_PHVUL.007G233300 | -
5,10-methylenetetrahydrofolate:NADP+ oxidoreductase | NADP+ + a 5,10-methylenetetrahydrofolate <-> NADPH + a 5,10-methenyltetrahydrofolate | cytosol | 1.5.1.5 | G_PHVUL.010G060500 or G_PHVUL.008G068000 or G_PHVUL.001G205500 | -
5,10-Methenyltetrahydrofolate 5-hydrolase(decyclizing) | H2O + a 5,10-methenyltetrahydrofolate <-> H+ + an N10-formyltetrahydrofolate | cytosol | 3.5.4.9 | G_PHVUL.010G060500 or G_PHVUL.008G068000 or G_PHVUL.001G205500 | -

Genes: G_PHVUL.003G122000, G_PHVUL.007G233300, G_PHVUL.010G060500, G_PHVUL.008G068000, G_PHVUL.001G205500, G_PHVUL.003G286600, G_PHVUL.003G051100, G_PHVUL.009G026400, G_PHVUL.008G184200, G_PHVUL.001G266600, G_PHVUL.006G216000, G_PHVUL.006G168300, G_PHVUL.002G313300

Subsystem: N10-formyl-tetrahydrofolate biosynthesis